Psychrobacter_cryohalolentis_S24_bc20_testmultiplegenomes (TheMEMOLab/SalmonMicrobialGenomeAtlas_SMGA): Terpenoid backbone biosynthesis
Organism: Psychrobacter cryohalolentis
10 reactions and 6 genes.
The model file names no subsystems; reactions are grouped by the subsystem or pathway that their identifiers have in BiGG, VMH, KEGG or MetaCyc, so a group may be only a fragment of its pathway.

- CTP + 2-C-methyl-D-erythritol 4-phosphate → Diphosphate + 4-(cytidine 5'-diphospho)-2-C-methyl-D-erythritol in the cytosol. CTP 2 C Methyl D erythritol 4 phosphate cytidylyltransferase (EC 2.7.7.60), encoded by Psychrobacter_cryohalolentis_S24_bc20__testmultiplegenomes.RAST.CDS.2026.
- ATP + 4-(cytidine 5'-diphospho)-2-C-methyl-D-erythritol → H+ + ADP + 2-phospho-4-(cytidine 5'-diphospho)-2-C-methyl-D-erythritol in the cytosol. ATP 4 Cytidine 5 diphospho 2 C methyl D erythritol 2 phosphotransferase (EC 2.7.1.148), encoded by Psychrobacter_cryohalolentis_S24_bc20__testmultiplegenomes.RAST.CDS.195.
- 2-phospho-4-(cytidine 5'-diphospho)-2-C-methyl-D-erythritol ⇌ CMP + 2-C-methyl-D-erythritol 2,4-cyclodiphosphate in the cytosol. 2 Phospho 4 cytidine 5 diphospho 2 C methyl D erythritol CMP lyase cyclizing (EC 4.6.1.12), encoded by Psychrobacter_cryohalolentis_S24_bc20__testmultiplegenomes.RAST.CDS.1275.
- NADP+ + 2-C-methyl-D-erythritol 4-phosphate ⇌ H+ + NADPH + 1-deoxy-D-xylulose 5-phosphate in the cytosol. 1 Deoxy D xylulose 5 phosphate isomeroreductase (EC 1.1.1.267), encoded by Psychrobacter_cryohalolentis_S24_bc20__testmultiplegenomes.RAST.CDS.1853.
- H+ + NADPH + 1-hydroxy-2-methyl-2-(E)-butenyl 4-diphosphate → H2O + NADP+ + Isopentenyl diphosphate in the cytosol. isopentenyl diphosphate NADP plus oxidoreductase (EC 1.17.1.2), encoded by Psychrobacter_cryohalolentis_S24_bc20__testmultiplegenomes.RAST.CDS.2174.
- Dimethylallyl diphosphate + Isopentenyl diphosphate → H+ + Diphosphate + Geranyl diphosphate in the cytosol. GPPSYN RXN (EC 2.5.1.1), encoded by unknown gene.
- Isopentenyl diphosphate + Geranyl diphosphate → H+ + Diphosphate + Farnesyl diphosphate in the cytosol. Geranyl diphosphate isopentenyl diphosphate geranyltrans transferase (EC 2.5.1.10), encoded by Psychrobacter_cryohalolentis_S24_bc20__testmultiplegenomes.RAST.CDS.2413.
- 4 Isopentenyl diphosphate + Farnesyl diphosphate → 4 H+ + 4 Diphosphate + All-trans-Heptaprenyl diphosphate in the cytosol. 2E 6E farnesyl diphosphate isopentenyl diphosphate farnesyltranstransferase adding 4 isopentenyl units (EC 2.5.1.30), encoded by unknown gene.
- 7 Isopentenyl diphosphate + Trans,trans,cis-Geranylgeranyl diphosphate → 7 H+ + 7 Diphosphate + Undecaprenyl diphosphate in the cytosol. 2E 6E farnesyl diphosphate isopentenyl diphosphate cistransferase adding 8 isopentenyl units (EC 2.5.1.31), encoded by unknown gene.
- H+ + NADH + 1-hydroxy-2-methyl-2-(E)-butenyl 4-diphosphate → H2O + NAD+ + Dimethylallyl diphosphate in the cytosol. R08210 (EC 1.17.1.2), encoded by Psychrobacter_cryohalolentis_S24_bc20__testmultiplegenomes.RAST.CDS.2174.

Genes: Psychrobacter_cryohalolentis_S24_bc20__testmultiplegenomes.RAST.CDS.2413, Psychrobacter_cryohalolentis_S24_bc20__testmultiplegenomes.RAST.CDS.2026, Psychrobacter_cryohalolentis_S24_bc20__testmultiplegenomes.RAST.CDS.195, Psychrobacter_cryohalolentis_S24_bc20__testmultiplegenomes.RAST.CDS.1275, Psychrobacter_cryohalolentis_S24_bc20__testmultiplegenomes.RAST.CDS.1853, Psychrobacter_cryohalolentis_S24_bc20__testmultiplegenomes.RAST.CDS.2174